Vitamin b6 metabolism in Saccharomyces cerevisiae S288C
Subsystem of Model Exported from COBRA Toolbox (hongzhonglu/yeast_GEM_multi_omics_analysis), a genome-scale metabolic model of Saccharomyces cerevisiae S288C. It holds 10 reactions and 5 genes.

1. 4-hydroxy-L-threonine synthase (r_0069)
   4-(phosphonooxy)-L-threonine + H2O → 4-hydroxy-L-threonine + phosphate  (cytoplasm)
   Genes: THR4 [YCR053W]

2. pyridoxine oxidase (r_0956)
   oxygen + pyridoxine → hydrogen peroxide + pyridoxal  (cytoplasm)
   Genes: PDX3 [YBR035C]

3. pyridoxal oxidase (r_0953)
   ammonium + 2 H2O + 0.5 oxygen + pyridoxal → 2 hydrogen peroxide + pyridoxamine  (cytoplasm)
   Genes: PDX3 [YBR035C]

4. pyridoxamine kinase (r_2026)
   ATP + pyridoxamine → ADP + H+ + pyridoxamine 5'-phosphate  (cytoplasm)
   Genes: BUD17 [YNR027W]

5. pyridoxamine 5'-phosphate oxidase (r_0954)
   H2O + oxygen + pyridoxamine 5'-phosphate → ammonium + hydrogen peroxide + pyridoxal 5'-phosphate  (cytoplasm)
   Genes: PDX3 [YBR035C]

6. pyridoxamine phosphatase (r_2027)
   H2O + pyridoxamine 5'-phosphate → phosphate + pyridoxamine  (cytoplasm)

7. pyridoxal kinase (r_2025)
   ATP + pyridoxal → ADP + H+ + pyridoxal 5'-phosphate  (cytoplasm)
   Genes: BUD17 [YNR027W]

8. Pyridoxine:NADP+ 4-oxidoreductase (r_4330)
   NADP(+) + pyridoxine ⇌ H+ + NADPH + pyridoxal  (cytoplasm)
   Genes: YPR127W
   Note: added after new annotation (PR #142)

9. pyridoxine kinase (r_2029)
   ATP + pyridoxine → ADP + H+ + pyridoxine 5'-phosphate  (cytoplasm)
   Genes: BUD16 [YEL029C]

10. pyridoxine 5'-phosphate oxidase (r_0955)
   oxygen + pyridoxine 5'-phosphate → hydrogen peroxide + pyridoxal 5'-phosphate  (cytoplasm)
   Genes: PDX3 [YBR035C]
   Note: rxnDirection curated (PR #227)

Genes: THR4, PDX3, BUD17, BUD16, YPR127W